One subsystem of AGORA2 Enterococcus faecalis ERV65, a genome-scale metabolic model of Enterococcus faecalis ERV65, version 2.01: 11 reactions and 13 genes.

1. adenylsuccinate lyase, EC 4.3.2.2
   N6-(1,2-Dicarboxyethyl)-AMP ⇌ AMP + Fumarate  (cytosol)
   Genes: (WP_002359782.1 or HMPREF1337_RS12470) or (WP_002359782.1 or HMPREF1337_RS12470)
   Rhea 16856; KEGG R01083; MetaNetX MNXR95493

2. adenylosuccinate lyase, EC 4.3.2.2
   (S)-2-[5-Amino-1-(5-phospho-D-ribosyl)imidazole-4-carboxamido]succinate ⇌ 5-Amino-1-(5-Phospho-D-ribosyl)imidazole-4-carboxamide + Fumarate  (cytosol)
   Genes: (HMPREF1337_RS12470 or WP_002359782.1) or (HMPREF1337_RS12470 or WP_002359782.1)
   MetaNetX MNXR95494

3. Phosphoribosylaminoimidazolecarboxamide Formyltransferase, EC 2.1.2.3
   10-Formyltetrahydrofolate + 5-Amino-1-(5-Phospho-D-ribosyl)imidazole-4-carboxamide ⇌ 5-Formamido-1-(5-phospho-D-ribosyl)imidazole-4-carboxamide + 5,6,7,8-Tetrahydrofolate  (cytosol)
   Genes: 1134794.3.1525_12.peg
   Rhea 22195; KEGG R04560; MetaNetX MNXR95639

4. IMP Cyclohydrolase, EC 2.1.2.3, 3.5.4.10
   Water + IMP ⇌ 5-Formamido-1-(5-phospho-D-ribosyl)imidazole-4-carboxamide  (cytosol)
   Genes: 1134794.3.1525_12.peg
   Rhea 18448; KEGG R01127; MetaNetX MNXR100783

5. Glutamine Phosphoribosyldiphosphate Amidotransferase, EC 2.4.2.14
   L-glutamine + Water + 5-Phospho-alpha-D-ribose 1-diphosphate → L-glutamate + Diphosphate + 5-Phospho-beta-D-ribosylamine  (cytosol)
   Genes: 1134794.3.1528.peg
   Rhea 14908; KEGG R01072; MetaNetX MNXR100287

6. phosphoribosylglycinamide synthetase, EC 6.3.4.13
   ATP + Glycine + 5-Phospho-beta-D-ribosylamine → ADP + N1-(5-Phospho-D-ribosyl)glycinamide + proton + hydrogenphosphate  (cytosol)
   Genes: 1134794.3.1524.peg
   MetaNetX MNXR69784

7. phosphoribosylglycinamide formyltransferase, irreversible, EC 2.1.2.2
   10-Formyltetrahydrofolate + N1-(5-Phospho-D-ribosyl)glycinamide → N2-Formyl-N1-(5-phospho-D-ribosyl)glycinamide + proton + 5,6,7,8-Tetrahydrofolate  (cytosol)
   Genes: 1134794.3.1526_3.peg
   MetaNetX MNXR2551

8. Phosphoribosylformylglycinamidine Synthase, EC 6.3.5.3
   ATP + N2-Formyl-N1-(5-phospho-D-ribosyl)glycinamide + L-glutamine + Water → ADP + 2-(Formamido)-N1-(5-phospho-D-ribosyl)acetamidine + L-glutamate + proton + hydrogenphosphate  (cytosol)
   Genes: 1134794.3.1529_5.peg or 1134794.3.1530_6.peg or 1134794.3.1531_7.peg
   MetaNetX MNXR103165

9. phosphoribosylaminoimidazole synthase, EC 6.3.3.1
   ATP + 2-(Formamido)-N1-(5-phospho-D-ribosyl)acetamidine → ADP + 5-amino-1-(5-phospho-D-ribosyl)imidazole + 2 proton + hydrogenphosphate  (cytosol)
   Genes: 1134794.3.1527_8.peg
   MetaNetX MNXR103157

10. Phosphoribosylaminoimidazole carboxylase, EC 4.1.1.21
   5-amino-1-(5-phospho-D-ribosyl)imidazole + ATP + Bicarbonate → 5-amino-1-(5-phospho-D-ribosyl)imidazole-4-carboxylate + ADP + proton + hydrogenphosphate  (cytosol)
   Genes: 1134794.3.1533_15.peg or 1134794.3.1708_15.peg
   MetaNetX MNXR79878

11. phosphoribosylaminoimidazolesuccinocarboxamide synthase, EC 6.3.2.6
   5-amino-1-(5-phospho-D-ribosyl)imidazole-4-carboxylate + L-aspartate + ATP → (S)-2-[5-Amino-1-(5-phospho-D-ribosyl)imidazole-4-carboxamido]succinate + ADP + proton + hydrogenphosphate  (cytosol)
   Genes: 1134794.3.1532_10.peg
   MetaNetX MNXR103158

Subsystem: Purine synthesis